Transport, extracellular in Bacillus thuringiensis serovar thuringiensis str T01001 (part 2 of 2)
Subsystem of AGORA2 Bacillus thuringiensis serovar thuringiensis str T01001, a genome-scale metabolic model of Bacillus thuringiensis serovar thuringiensis str T01001, version 2.01. It holds 195 reactions and 219 genes.

- Glycylleucine [extracellular space] + proton [extracellular space] => Glycylleucine [cytosol] + proton [cytosol]. Transport of Glycylleucine by the Apical Pept1 Amino Acid Transporters, encoded by (g.2101.peg.1303 or g.2101.peg.3494 or g.2101.peg.2271 or g.2101.peg.1995) or (g.2101.peg.1776 or g.2101.peg.3835 or g.2101.peg.3200 or g.2101.peg.1124 or g.2101.peg.3151 or g.2101.peg.2424 or g.2101.peg.3516 or g.2101.peg.1248) or (g.2101.peg.1206 or g.2101.peg.1706 or g.2101.peg.3097 or g.2101.peg.2677 or g.2101.peg.3117) or (g.2101.peg.2674 or g.2101.peg.2120 or g.2101.peg.1276 or g.2101.peg.3108 or g.2101.peg.4260 or g.2101.peg.1785 or g.2101.peg.2273 or g.2101.peg.4924 or g.2101.peg.3991 or g.2101.peg.3403 or g.2101.peg.3653 or g.2101.peg.2129 or g.2101.peg.3252 or g.2101.peg.1551 or g.2101.peg.4012 or g.2101.peg.3334).
- ATP [cytosol] + Glycyl-L-methionine [extracellular space] + Water [cytosol] => ADP [cytosol] + Glycyl-L-methionine [cytosol] + proton [cytosol] + hydrogenphosphate [cytosol]. Glycyl-L-methionine transport via ABC system, encoded by (g.2101.peg.1303 or g.2101.peg.3494 or g.2101.peg.2271 or g.2101.peg.1995) or (g.2101.peg.3200 or g.2101.peg.3835 or g.2101.peg.1776 or g.2101.peg.1248 or g.2101.peg.3516 or g.2101.peg.2424 or g.2101.peg.1124 or g.2101.peg.3151) or (g.2101.peg.2677 or g.2101.peg.3117 or g.2101.peg.1206 or g.2101.peg.3097 or g.2101.peg.1706) or (g.2101.peg.2273 or g.2101.peg.4924 or g.2101.peg.2674 or g.2101.peg.1276 or g.2101.peg.2120 or g.2101.peg.3108 or g.2101.peg.4260 or g.2101.peg.1785 or g.2101.peg.3403 or g.2101.peg.2129 or g.2101.peg.3653 or g.2101.peg.3252 or g.2101.peg.1551 or g.2101.peg.4012 or g.2101.peg.3334 or g.2101.peg.3991).
- ATP [cytosol] + Glycylphenylalanine [extracellular space] + Water [cytosol] => ADP [cytosol] + Glycylphenylalanine [cytosol] + proton [cytosol] + hydrogenphosphate [cytosol]. Glycyl-L-phenylalanine transport via ABC system, encoded by (g.2101.peg.1995 or g.2101.peg.2271 or g.2101.peg.1303 or g.2101.peg.3494) or (g.2101.peg.3835 or g.2101.peg.1776 or g.2101.peg.3200 or g.2101.peg.3516 or g.2101.peg.1248 or g.2101.peg.1124 or g.2101.peg.3151 or g.2101.peg.2424) or (g.2101.peg.3097 or g.2101.peg.1706 or g.2101.peg.1206 or g.2101.peg.3117 or g.2101.peg.2677) or (g.2101.peg.4924 or g.2101.peg.2273 or g.2101.peg.3108 or g.2101.peg.4260 or g.2101.peg.1785 or g.2101.peg.2674 or g.2101.peg.1276 or g.2101.peg.2120 or g.2101.peg.1551 or g.2101.peg.3334 or g.2101.peg.4012 or g.2101.peg.3403 or g.2101.peg.2129 or g.2101.peg.3653 or g.2101.peg.3252 or g.2101.peg.3991).
- ATP [cytosol] + Glycylproline [extracellular space] + Water [cytosol] => ADP [cytosol] + Glycylproline [cytosol] + proton [cytosol] + hydrogenphosphate [cytosol]. Glycyl-L-proline transport via ABC system, encoded by (g.2101.peg.1303 or g.2101.peg.3494 or g.2101.peg.1995 or g.2101.peg.2271) or (g.2101.peg.1248 or g.2101.peg.3516 or g.2101.peg.2424 or g.2101.peg.1124 or g.2101.peg.3151 or g.2101.peg.3200 or g.2101.peg.3835 or g.2101.peg.1776) or (g.2101.peg.1206 or g.2101.peg.1706 or g.2101.peg.3097 or g.2101.peg.2677 or g.2101.peg.3117) or (g.2101.peg.3991 or g.2101.peg.3334 or g.2101.peg.4012 or g.2101.peg.1551 or g.2101.peg.3252 or g.2101.peg.3403 or g.2101.peg.2129 or g.2101.peg.3653 or g.2101.peg.1785 or g.2101.peg.4260 or g.2101.peg.3108 or g.2101.peg.2120 or g.2101.peg.1276 or g.2101.peg.2674 or g.2101.peg.4924 or g.2101.peg.2273).
- ATP [cytosol] + Glycyl-L-tyrosine [extracellular space] + Water [cytosol] => ADP [cytosol] + Glycyl-L-tyrosine [cytosol] + proton [cytosol] + hydrogenphosphate [cytosol]. Glycyl-L-tyrosine transport via ABC system, encoded by (g.2101.peg.1303 or g.2101.peg.3494 or g.2101.peg.2271 or g.2101.peg.1995) or (g.2101.peg.1124 or g.2101.peg.3151 or g.2101.peg.2424 or g.2101.peg.3516 or g.2101.peg.1248 or g.2101.peg.3835 or g.2101.peg.1776 or g.2101.peg.3200) or (g.2101.peg.2677 or g.2101.peg.3117 or g.2101.peg.1206 or g.2101.peg.3097 or g.2101.peg.1706) or (g.2101.peg.3334 or g.2101.peg.4012 or g.2101.peg.1551 or g.2101.peg.3252 or g.2101.peg.3403 or g.2101.peg.3653 or g.2101.peg.2129 or g.2101.peg.3991 or g.2101.peg.4924 or g.2101.peg.2273 or g.2101.peg.4260 or g.2101.peg.1785 or g.2101.peg.3108 or g.2101.peg.2120 or g.2101.peg.1276 or g.2101.peg.2674).
- Guanine [extracellular space] + proton [extracellular space] => Guanine [cytosol] + proton [cytosol]. guanine transport in via proton symport, no gene assigned.
- Water [extracellular space] <=> Water [cytosol]. H2O Transport via Diffusion, no gene assigned.
- ATP [cytosol] + Water [cytosol] + Protoheme [extracellular space] => ADP [cytosol] + proton [cytosol] + Protoheme [cytosol] + hydrogenphosphate [cytosol]. Heme transport via ABC system (EC 3.6.3.41), no gene assigned.
- ATP [cytosol] + Water [cytosol] + hexanesulfonate [extracellular space] => ADP [cytosol] + proton [cytosol] + hexanesulfonate [cytosol] + hydrogenphosphate [cytosol]. hexanesulfonate transport via ABC system, encoded by g.2101.peg.3930 and g.2101.peg.3966 and g.2101.peg.3075.
- ATP [cytosol] + Water [cytosol] + Hg2+ [cytosol] => ADP [cytosol] + proton [cytosol] + Hg2+ [extracellular space] + hydrogenphosphate [cytosol]. Mercury (Hg+2) ABC transporter, encoded by g.2101.peg.6218.
- Hypoxanthine [extracellular space] => Hypoxanthine [cytosol]. Hypoxanthine transport irreversible, encoded by g.2101.peg.1255.
- ATP [cytosol] + Water [cytosol] + L-isoleucine [extracellular space] => ADP [cytosol] + proton [cytosol] + L-isoleucine [cytosol] + hydrogenphosphate [cytosol]. L-isoleucine transport via ABC system, encoded by 527025.3.3536_26.peg or 527025.3.3537_23.peg or 527025.3.3538_24.peg or 527025.3.3539_25.peg or 527025.3.3540_22.peg.
- proton [extracellular space] + L-isoleucine [extracellular space] <=> proton [cytosol] + L-isoleucine [cytosol]. L-isoleucine reversible transport via proton symport, encoded by g.2101.peg.2285 or g.2101.peg.903 or g.2101.peg.5259 or g.2101.peg.2478 or g.2101.peg.1998.
- L-isoleucine [extracellular space] + Sodium [extracellular space] => L-isoleucine [cytosol] + Sodium [cytosol]. Transport of L-Isoleucine  via Sodium Symport, encoded by 527025.3.1328_27.peg or 527025.3.1329_28.peg or 527025.3.2436_27.peg or 527025.3.3072_27.peg or 527025.3.3651_27.peg or 527025.3.6308_27.peg.
- proton [extracellular space] + Inosine [extracellular space] <=> proton [cytosol] + Inosine [cytosol]. Inosine Transport in via Proton Symport, Reversible, encoded by g.2101.peg.647 or g.2101.peg.4144 or g.2101.peg.2140 or g.2101.peg.3958 or g.2101.peg.4197.
- ATP [cytosol] + Water [cytosol] + Isethionic acid [extracellular space] => ADP [cytosol] + proton [cytosol] + Isethionic acid [cytosol] + hydrogenphosphate [cytosol]. isethionate transport via ABC system, encoded by g.2101.peg.3930 and g.2101.peg.3075 and g.2101.peg.3966.
- Isoniazid [extracellular space] <=> Isoniazid [cytosol]. Isoniazid permease, no gene assigned.
- L-cysteate(1-) [extracellular space] + ATP [cytosol] + Water [cytosol] => L-cysteate(1-) [cytosol] + ADP [cytosol] + proton [cytosol] + hydrogenphosphate [cytosol]. L-cysteate transport via ABC system, encoded by g.2101.peg.3966 and g.2101.peg.3075 and g.2101.peg.3930.
- ATP [cytosol] + Water [cytosol] + L-leucine [extracellular space] => ADP [cytosol] + proton [cytosol] + L-leucine [cytosol] + hydrogenphosphate [cytosol]. L-leucine transport via ABC system, encoded by 527025.3.3536_26.peg or 527025.3.3537_23.peg or 527025.3.3538_24.peg or 527025.3.3539_25.peg or 527025.3.3540_22.peg.
- proton [extracellular space] + L-leucine [extracellular space] <=> proton [cytosol] + L-leucine [cytosol]. L-leucine reversible transport via proton symport, encoded by g.2101.peg.903 or g.2101.peg.2285 or g.2101.peg.1998 or g.2101.peg.2478 or g.2101.peg.5259.
- L-leucine [extracellular space] + Sodium [extracellular space] => L-leucine [cytosol] + Sodium [cytosol]. Transport of L-Leucine via Sodium Symport, encoded by 527025.3.1328_27.peg or 527025.3.1329_28.peg or 527025.3.2436_27.peg or 527025.3.3072_27.peg or 527025.3.3651_27.peg or 527025.3.6308_27.peg.
- L-kynurenine [extracellular space] + proton [extracellular space] <=> L-kynurenine [cytosol] + proton [cytosol]. L-kynurenine transport in via proton symport reversible, no gene assigned.
- proton [extracellular space] + L-lysine [cytosol] => proton [cytosol] + L-lysine [extracellular space]. L-lysine transport out via proton antiport (cytoplasm to extracellular), encoded by g.2101.peg.4628 or g.2101.peg.237 or g.2101.peg.2557 or g.2101.peg.2696.
- proton [extracellular space] + L-lactate [extracellular space] <=> proton [cytosol] + L-lactate [cytosol]. L-Lactate Reversible Transport via Proton Symport, encoded by g.2101.peg.2828 or g.2101.peg.4156 or g.2101.peg.1741.
- ATP [cytosol] + Water [cytosol] + Maltohexaose [extracellular space] => ADP [cytosol] + proton [cytosol] + Maltohexaose [cytosol] + hydrogenphosphate [cytosol]. maltohexaose transport via ABC system, encoded by g.2101.peg.5772 or g.2101.peg.5969 or g.2101.peg.5028 or g.2101.peg.5134.
- ATP [cytosol] + Water [cytosol] + maltotriose [extracellular space] => ADP [cytosol] + proton [cytosol] + maltotriose [cytosol] + hydrogenphosphate [cytosol]. Maltotriose transport via ABC system (EC 3.6.3), encoded by g.2101.peg.5772 and g.2101.peg.5969 and g.2101.peg.5134 and g.2101.peg.5028.
- ATP [cytosol] + Water [cytosol] + Maltose [extracellular space] => ADP [cytosol] + proton [cytosol] + Maltose [cytosol] + hydrogenphosphate [cytosol]. maltose transport via ABC system (EC 3.6.3.19), encoded by g.2101.peg.5028 or (g.2101.peg.5134 and g.2101.peg.5772 and g.2101.peg.5969).
- Maltose [extracellular space] + Phosphoenolpyruvate [cytosol] => Maltose 6-phosphate [cytosol] + Pyruvate [cytosol]. maltose transport via PEP:Pyr PTS, encoded by g.2101.peg.6143 and unknown gene and g.2101.peg.5634 and g.2101.peg.6143.
- D-Mannose [extracellular space] + Phosphoenolpyruvate [cytosol] => D-Mannose 6-phosphate [cytosol] + Pyruvate [cytosol]. D-mannose transport via PEP:Pyr PTS, encoded by g.2101.peg.5363 and unknown gene and g.2101.peg.5363 and g.2101.peg.5634 and g.2101.peg.5363.
- proton [extracellular space] + D-Mannose [extracellular space] <=> proton [cytosol] + D-Mannose [cytosol]. D-mannose transport in via proton symport reversible, encoded by g.2101.peg.217.
- methanol [extracellular space] <=> methanol [cytosol]. Methanol Diffusion, no gene assigned.
- ATP [cytosol] + Water [cytosol] + L-methionyl-L-alanine [extracellular space] => ADP [cytosol] + proton [cytosol] + L-methionyl-L-alanine [cytosol] + hydrogenphosphate [cytosol]. L-methionyl-L-alanine transport via ABC system, encoded by (g.2101.peg.1995 or g.2101.peg.2271 or g.2101.peg.1303 or g.2101.peg.3494) or (g.2101.peg.1776 or g.2101.peg.3835 or g.2101.peg.3200 or g.2101.peg.1124 or g.2101.peg.3151 or g.2101.peg.2424 or g.2101.peg.3516 or g.2101.peg.1248) or (g.2101.peg.1706 or g.2101.peg.3097 or g.2101.peg.1206 or g.2101.peg.3117 or g.2101.peg.2677) or (g.2101.peg.2273 or g.2101.peg.4924 or g.2101.peg.2674 or g.2101.peg.2120 or g.2101.peg.1276 or g.2101.peg.3108 or g.2101.peg.1785 or g.2101.peg.4260 or g.2101.peg.3403 or g.2101.peg.2129 or g.2101.peg.3653 or g.2101.peg.3252 or g.2101.peg.1551 or g.2101.peg.4012 or g.2101.peg.3334 or g.2101.peg.3991).
- ATP [cytosol] + Water [cytosol] + D-Methionine [extracellular space] => ADP [cytosol] + proton [cytosol] + D-Methionine [cytosol] + hydrogenphosphate [cytosol]. D-methionine transport via ABC system, encoded by (g.2101.peg.3625 or g.2101.peg.6428 or g.2101.peg.2211) and (g.2101.peg.6357 or g.2101.peg.3616 or g.2101.peg.2036 or g.2101.peg.2048) and unknown gene.
- ATP [cytosol] + Water [cytosol] + L-Methionine Sulfoxide [extracellular space] => ADP [cytosol] + proton [cytosol] + L-Methionine Sulfoxide [cytosol] + hydrogenphosphate [cytosol]. L-methionine S-oxide transport via ABC system, encoded by (g.2101.peg.2036 or g.2101.peg.2048 or g.2101.peg.6357 or g.2101.peg.3616) and (g.2101.peg.3625 or g.2101.peg.6428 or g.2101.peg.2211) and unknown gene.
- ATP [cytosol] + Water [cytosol] + L-methionine-R-sulfoxide [extracellular space] => ADP [cytosol] + proton [cytosol] + L-methionine-R-sulfoxide [cytosol] + hydrogenphosphate [cytosol]. L-methionine R-oxide transport via ABC system, encoded by (g.2101.peg.6428 or g.2101.peg.3625 or g.2101.peg.2211) and (g.2101.peg.6357 or g.2101.peg.3616 or g.2101.peg.2048 or g.2101.peg.2036) and unknown gene.
- ATP [cytosol] + Water [cytosol] + L-methionine [extracellular space] => ADP [cytosol] + proton [cytosol] + L-methionine [cytosol] + hydrogenphosphate [cytosol]. L-methionine transport via ABC system, encoded by 527025.3.290_25.peg or 527025.3.291_25.peg or 527025.3.292_24.peg or 527025.3.293_23.peg or 527025.3.3830_25.peg or 527025.3.3831_23.peg or 527025.3.3832_24.peg or 527025.3.4255_26.peg or 527025.3.4256_27.peg or 527025.3.4257_28.peg or 527025.3.771_23.peg or 527025.3.773_25.peg.
- proton [extracellular space] + L-methionine [extracellular space] <=> proton [cytosol] + L-methionine [cytosol]. L-methionine reversible transport via proton symport, encoded by 527025.3.3079.peg.
- Menaquinone 8 [cytosol] <=> Menaquinone 8 [extracellular space]. Menaquinone Secretion/ Uptake (Menaquinone 8), no gene assigned.
- D-Mannitol [extracellular space] + Phosphoenolpyruvate [cytosol] => D-Mannitol 1-phosphate [cytosol] + Pyruvate [cytosol]. mannitol transport via PEP:Pyr PTS, encoded by unknown gene and g.2101.peg.5634 and unknown genes.
- proton [extracellular space] + Mn2+ [extracellular space] => proton [cytosol] + Mn2+ [cytosol]. manganese transport in via proton symport, encoded by g.2101.peg.2843.
- ATP [cytosol] + Water [cytosol] + Molybdate [extracellular space] => ADP [cytosol] + proton [cytosol] + Molybdate [cytosol] + hydrogenphosphate [cytosol]. molybdate transport via ABC system (EC 3.6.3.29), encoded by g.2101.peg.3733.
- ATP [cytosol] + Water [cytosol] + 3-(n-Morpholino)Propanesulfonic Acid [extracellular space] => ADP [cytosol] + proton [cytosol] + 3-(n-Morpholino)Propanesulfonic Acid [cytosol] + hydrogenphosphate [cytosol]. MOPS transport via ABC system, encoded by g.2101.peg.3075 and g.2101.peg.3966 and g.2101.peg.3930.
- ATP [cytosol] + Water [cytosol] + methanesulfonate [extracellular space] => ADP [cytosol] + proton [cytosol] + methanesulfonate [cytosol] + hydrogenphosphate [cytosol]. methanesulfonate transport via ABC system (periplasm), encoded by g.2101.peg.3966 and g.2101.peg.3075 and g.2101.peg.3930.
- proton [extracellular space] + Sodium [cytosol] <=> proton [cytosol] + Sodium [extracellular space]. Sodium Proton Antiporter (H:Na Is 1:1), encoded by (g.2101.peg.785 or g.2101.peg.627 or g.2101.peg.2671 or g.2101.peg.5314) or ((g.2101.peg.5314 or g.2101.peg.627 or g.2101.peg.785 or g.2101.peg.2671) and g.2101.peg.6037).
- Ammonium [extracellular space] <=> Ammonium [cytosol]. Transport of Ammonium ion (EC 3.2.1.18), no gene assigned.
- NMN [extracellular space] => NMN [cytosol]. NMN permease, encoded by 527025.3.4196_8.peg.
- proton [extracellular space] + Nitrate [extracellular space] => proton [cytosol] + Nitrate [cytosol]. nitrate transport in via proton symport, encoded by g.2101.peg.3356.
- Nitrite [cytosol] + Nitrate [extracellular space] => Nitrite [extracellular space] + Nitrate [cytosol]. nitrate transport in via nitrite antiport, encoded by 527025.3.3726_9.peg.
- O2 [extracellular space] <=> O2 [cytosol]. O2 Transport (Diffusion), no gene assigned.
- proton [extracellular space] + octadecanoate (n-C18:0) [extracellular space] => proton [cytosol] + octadecanoate (n-C18:0) [cytosol]. Octadecanoate transport via proton symport, no gene assigned.
- oxalate(2-) [cytosol] => oxalate(2-) [extracellular space]. Oxalate secretion by diffusion, no gene assigned.
- ATP [cytosol] + Water [cytosol] + Lead [cytosol] => ADP [cytosol] + proton [cytosol] + Lead [extracellular space] + hydrogenphosphate [cytosol]. Lead (Pb+2) ABC transporter, encoded by g.2101.peg.6218.
- Pimelate [extracellular space] <=> Pimelate [cytosol]. pimelate transport via diffusion, reversible, no gene assigned.
- ATP [cytosol] + Water [cytosol] + hydrogenphosphate [extracellular space] => ADP [cytosol] + proton [cytosol] + 2 hydrogenphosphate [cytosol]. phosphate transport via ABC system (EC 3.6.3.27), encoded by (g.2101.peg.5643 or g.2101.peg.1394) and g.2101.peg.5955 and (g.2101.peg.5506 or g.2101.peg.1265) and (g.2101.peg.1031 or g.2101.peg.5965).
- proton [extracellular space] + hydrogenphosphate [extracellular space] => proton [cytosol] + hydrogenphosphate [cytosol]. PIt6b irreversible, encoded by g.2101.peg.2649.
- 3 Sodium [extracellular space] + hydrogenphosphate [extracellular space] => 3 Sodium [cytosol] + hydrogenphosphate [cytosol]. PIt7ir, encoded by g.2101.peg.1587.
- Sodium [extracellular space] + (R)-Pantothenate [extracellular space] => Sodium [cytosol] + (R)-Pantothenate [cytosol]. Pantothenate sodium symporter, encoded by 527025.3.5225_1.peg or 527025.3.5294.peg.
- Diphosphate [cytosol] => Diphosphate [extracellular space]. Diphosphate exporter, encoded by g.2101.peg.2649.
- L-proline [extracellular space] <=> L-proline [cytosol]. Transport of Proline via Pat4, encoded by g.2101.peg.4974.
- proton [extracellular space] + L-proline [extracellular space] => proton [cytosol] + L-proline [cytosol]. L proline transport in via proton symport, encoded by g.2101.peg.4974.
- Sodium [extracellular space] + L-proline [extracellular space] => Sodium [cytosol] + L-proline [cytosol]. Na+/Proline-L Symporter, encoded by g.2101.peg.4086.
- ATP [cytosol] + Water [cytosol] + Putrescine [extracellular space] => ADP [cytosol] + proton [cytosol] + hydrogenphosphate [cytosol] + Putrescine [cytosol]. Putrescine-ABC transport (EC 3.6.3.31), encoded by unknown genes and g.2101.peg.2456 and g.2101.peg.2306 and g.2101.peg.2423.
- ATP [cytosol] + Water [cytosol] + Pyridoxamine [extracellular space] => ADP [cytosol] + proton [cytosol] + hydrogenphosphate [cytosol] + Pyridoxamine [cytosol]. Pyridoxamine transport via ECF transporter, no gene assigned.
- ATP [cytosol] + Water [cytosol] + Pyridoxine [extracellular space] => ADP [cytosol] + proton [cytosol] + hydrogenphosphate [cytosol] + Pyridoxine [cytosol]. Pyridoxine transport via ECF transporter, no gene assigned.
- ATP [cytosol] + Water [cytosol] + Pyridoxal [extracellular space] => ADP [cytosol] + proton [cytosol] + hydrogenphosphate [cytosol] + Pyridoxal [cytosol]. Pyridoxal transport via ECF transporter, no gene assigned.
- proton [extracellular space] + Riboflavin [extracellular space] <=> proton [cytosol] + Riboflavin [cytosol]. riboflavin transport in via proton symport reversible, encoded by g.2101.peg.2361.
- Phosphoenolpyruvate [cytosol] + Salicin [extracellular space] => Pyruvate [cytosol] + Salicin 6-phosphate [cytosol]. salicin transport via PEP:Pyr PTS, encoded by unknown genes and g.2101.peg.5634 and unknown genes.
- Phosphoenolpyruvate [cytosol] + D-glucitol [extracellular space] => Pyruvate [cytosol] + D-Sorbitol 6-phosphate [cytosol]. D sorbitol transport via PEPPyr PTS, encoded by g.2101.peg.5634 and unknown genes.
- proton [extracellular space] + sulfate [extracellular space] <=> proton [cytosol] + sulfate [cytosol]. sulfate transport in via proton symport, encoded by g.2101.peg.1159 or g.2101.peg.4807 or g.2101.peg.1547.
- ATP [cytosol] + Water [cytosol] + Spermidine [extracellular space] => ADP [cytosol] + proton [cytosol] + hydrogenphosphate [cytosol] + Spermidine [cytosol]. spermidine transport via ABC system (EC 3.6.3.31), encoded by unknown genes and g.2101.peg.2306 and g.2101.peg.2423 and g.2101.peg.2456 and unknown gene.
- proton [extracellular space] + Succinate [extracellular space] <=> proton [cytosol] + Succinate [cytosol]. succinate transport via proton symport, no gene assigned.
- Phosphoenolpyruvate [cytosol] + Sucrose [extracellular space] => Pyruvate [cytosol] + Sucrose 6-phosphate [cytosol]. sucrose transport via PEP:Pyr PTS (EC 2.7.1.69), encoded by unknown gene and g.2101.peg.1824 and g.2101.peg.1824 and g.2101.peg.5634.
- ATP [cytosol] + Water [cytosol] + sulfoacetate [extracellular space] => ADP [cytosol] + proton [cytosol] + hydrogenphosphate [cytosol] + sulfoacetate [cytosol]. sulfoacetate transport via ABC system, encoded by g.2101.peg.3930 and g.2101.peg.3075 and g.2101.peg.3966.
- ATP [cytosol] + Water [cytosol] + sulfate [extracellular space] => ADP [cytosol] + proton [cytosol] + hydrogenphosphate [cytosol] + sulfate [cytosol]. sulfate transport via ABC system (EC 3.6.3.25), encoded by g.2101.peg.1688 and unknown gene and g.2101.peg.1996 and g.2101.peg.1932.
- ATP [cytosol] + Water [cytosol] + Taurine [extracellular space] => ADP [cytosol] + proton [cytosol] + hydrogenphosphate [cytosol] + Taurine [cytosol]. taurine transport via ABC system (EC 3.6.3.36), encoded by g.2101.peg.3075 and g.2101.peg.3966 and g.2101.peg.3930.
- proton [extracellular space] + Thymidine [extracellular space] <=> proton [cytosol] + Thymidine [cytosol]. Thymidine Transport in via Proton Symport Reversible, encoded by g.2101.peg.4144 or g.2101.peg.647 or g.2101.peg.4197 or g.2101.peg.3958 or g.2101.peg.2140.
- ATP [cytosol] + Water [cytosol] + Thiamin [extracellular space] => ADP [cytosol] + proton [cytosol] + hydrogenphosphate [cytosol] + Thiamin [cytosol]. thiamine transport via ABC system, encoded by 527025.3.172_25.peg or 527025.3.2507_23.peg or 527025.3.2508_24.peg or 527025.3.2509_25.peg or 527025.3.942_24.peg or 527025.3.943_23.peg or 527025.3.944_25.peg.
- Phosphoenolpyruvate [cytosol] + Trehalose [extracellular space] => Pyruvate [cytosol] + alpha,alpha-Trehalose 6-phosphate [cytosol]. trehalose transport via PEP:Pyr PTS (EC 2.7.1.69), encoded by unknown gene and g.2101.peg.1166 and g.2101.peg.1166 and g.2101.peg.5634.
- ATP [cytosol] + Water [cytosol] + thiosulfate(2-) [extracellular space] => ADP [cytosol] + proton [cytosol] + hydrogenphosphate [cytosol] + thiosulfate(2-) [cytosol]. thiosulfate transport via ABC system (EC 3.6.3.25), encoded by g.2101.peg.1688.
- proton [extracellular space] + uracil [extracellular space] => proton [cytosol] + uracil [cytosol]. uracil transport in via proton symport, encoded by g.2101.peg.5305.
- proton [extracellular space] + Uridine [extracellular space] <=> proton [cytosol] + Uridine [cytosol]. Uridine Transport in via Proton Symport Reversible, encoded by g.2101.peg.2140 or g.2101.peg.3958 or g.2101.peg.4197 or g.2101.peg.647 or g.2101.peg.4144.
- ATP [cytosol] + Water [cytosol] + L-valine [extracellular space] => ADP [cytosol] + proton [cytosol] + hydrogenphosphate [cytosol] + L-valine [cytosol]. L-valine transport via ABC system, encoded by 527025.3.3536_26.peg or 527025.3.3537_23.peg or 527025.3.3538_24.peg or 527025.3.3539_25.peg or 527025.3.3540_22.peg.
- proton [extracellular space] + L-valine [extracellular space] <=> proton [cytosol] + L-valine [cytosol]. L-valine reversible transport via proton symport, encoded by g.2101.peg.2285 or g.2101.peg.903 or g.2101.peg.5259 or g.2101.peg.2478 or g.2101.peg.1998.
- Sodium [extracellular space] + L-valine [extracellular space] => Sodium [cytosol] + L-valine [cytosol]. L-Valine Transport in via Sodium Symport, encoded by 527025.3.1328_27.peg or 527025.3.1329_28.peg or 527025.3.2436_27.peg or 527025.3.3072_27.peg or 527025.3.3651_27.peg or 527025.3.6308_27.peg.
- proton [extracellular space] + Xanthine [extracellular space] => proton [cytosol] + Xanthine [cytosol]. xanthine transport in via proton symport, encoded by 527025.3.3216.peg or 527025.3.690.peg.
- L-glutamate [extracellular space] + Sodium [extracellular space] => L-glutamate [cytosol] + Sodium [cytosol]. Major Facilitator (Mfs) Tcdb:2.A.18.6.3, encoded by (g.2101.peg.2890 or g.2101.peg.2092 or g.2101.peg.2809) or g.2101.peg.4280.
- Chloride [extracellular space] <=> Chloride [cytosol]. Major Facilitator(MFS) TCDB:2.A.1.14.6, encoded by g.2101.peg.6474.
- proton [extracellular space] + L-serine [extracellular space] => proton [cytosol] + L-serine [cytosol]. Major Facilitator (Mfs) Tcdb:2.A.18.8.1, no gene assigned.
- L-serine [extracellular space] <=> L-serine [cytosol]. Major Facilitator (Mfs) Tcdb:2.A.1.44.1, encoded by 527025.3.4989_11.peg or 527025.3.997_11.peg.
- 7-Aminoclonazepam [extracellular space] <=> 7-Aminoclonazepam [cytosol]. 7-Aminoclonazepam transport, reversible, hypothetical reaction, no gene assigned.
- 7-Amino Nitrozepam [extracellular space] <=> 7-Amino Nitrozepam [cytosol]. 7-Amino Nitrozepam transport, reversible, hypothetical reaction, no gene assigned.
- Chloramphenicol [extracellular space] <=> Chloramphenicol [cytosol]. Chloramphenicol transport, reversible, hypothetical reaction, no gene assigned.
- Clonazepam [extracellular space] <=> Clonazepam [cytosol]. Clonazepam transport, reversible, hypothetical reaction, no gene assigned.
- Nitrosochloramphenicol [extracellular space] <=> Nitrosochloramphenicol [cytosol]. Nitrosochloramphenicol transport, reversible, hypothetical reaction, no gene assigned.
- Nitrazepam, Benzalin, Neozepam [extracellular space] <=> Nitrazepam, Benzalin, Neozepam [cytosol]. Nitrazepam transport, reversible, hypothetical reaction, no gene assigned.
- ATP [cytosol] + Cu2+ [extracellular space] + Water [cytosol] => ADP [cytosol] + Cu2+ [cytosol] + proton [cytosol] + hydrogenphosphate [cytosol]. Copper transport via ABC system (EC 3.6.3.4), encoded by g.2101.peg.6218.
- ATP [cytosol] + Cu2+ [cytosol] + Water [cytosol] => ADP [cytosol] + Cu2+ [extracellular space] + proton [cytosol] + hydrogenphosphate [cytosol]. Copper export via ATPase (EC 3.6.3, 3.6.3.4), encoded by g.2101.peg.6218.
- ATP [cytosol] + Water [cytosol] + magnesium [extracellular space] => ADP [cytosol] + proton [cytosol] + magnesium [cytosol] + hydrogenphosphate [cytosol]. magnesium transport via ABC system (EC 3.6.3.2), no gene assigned.
- magnesium [cytosol] <=> magnesium [extracellular space]. magnesium transport in/out via permease (no H+), encoded by g.2101.peg.593 or (g.2101.peg.4550 or g.2101.peg.5658).
- proton [extracellular space] + Propionate [extracellular space] => proton [cytosol] + Propionate [cytosol]. propionate transport in via proton symport irreversible, no gene assigned.
- proton [cytosol] + Propionate [cytosol] <=> proton [extracellular space] + Propionate [extracellular space]. Propionate transport via proton symport reversible, no gene assigned.
- ATP [cytosol] + Water [cytosol] + D-ribose [cytosol] => ADP [cytosol] + proton [cytosol] + hydrogenphosphate [cytosol] + D-ribose [extracellular space]. D-ribose transport out via ABC system, encoded by g.2101.peg.1218 and g.2101.peg.1510 and g.2101.peg.1361 and g.2101.peg.1107.
- ATP [cytosol] + Water [cytosol] + D-ribose [extracellular space] => ADP [cytosol] + proton [cytosol] + hydrogenphosphate [cytosol] + D-ribose [cytosol]. D-ribose transport via ABC system (EC 3.6.3.17), encoded by g.2101.peg.1107 and g.2101.peg.1361 and g.2101.peg.1510 and g.2101.peg.1218.